Ubiquinone and other terpenoid-quinone biosynthesis in Dorea sp. CAG:105
Subsystem of 1262872.0 (lanl/friendlyNets), a genome-scale metabolic model of Dorea sp. CAG:105. It holds 11 reactions and 3 genes.
The model file names no subsystems; reactions are grouped by the subsystem or pathway that their identifiers have in BiGG, VMH, KEGG or MetaCyc, so a group may be only a fragment of its pathway.

1. L-Tyrosine:2-oxoglutarate aminotransferase, EC 2.6.1.1, 2.6.1.5, 2.6.1.57
   2-Oxoglutarate + L-Tyrosine <-> L-Glutamate + p-hydroxyphenylpyruvate  (cytosol)
   Genes: CCX73232.1 or CCX73628.1 or CCX73231.1 or CCX73232.1 or CCX73232.1

2. chorismate pyruvate-lyase (4-hydroxybenzoate-forming), EC 4.1.3.40
   Chorismate -> 4-Hydroxybenzoate + Pyruvate  (cytosol)

3. all-trans-octaprenyl-diphosphate:4-hydroxybenzoate 3-octaprenyltransferase, EC 2.5.1.-, 2.5.1.39
   4-Hydroxybenzoate + Farnesylfarnesylgeraniol -> 3-Octaprenyl-4-hydroxybenzoate + PPi + H+  (cytosol)

4. Chorismate hydroxymutase, EC 5.4.4.2, 5.4.99.6
   Chorismate -> Isochorismate  (cytosol)

5. 2-succinyl-5-enolpyruvyl-6-hydroxy-3-cyclohexene-1-carboxylate synthase, EC 2.2.1.9
   Isochorismate + 2-Oxoglutarate + H+ -> CO2 + 2-Succinyl-5-enolpyruvyl-6-hydroxy-3-cyclohexene-1-carboxylate  (cytosol)

6. 2-succinyl-6-hydroxy-2,4-cyclohexadiene-1-carboxylate synthase, EC 4.2.99.20
   2-Succinyl-5-enolpyruvyl-6-hydroxy-3-cyclohexene-1-carboxylate -> SHCHC + Pyruvate  (cytosol)

7. (1R,6R)-6-hydroxy-2-succinylcyclohexa-2,4-diene-1-carboxylate hydrolyase (2-succinylbenzoate-forming), EC 4.2.1.113
   SHCHC -> H2O + Succinylbenzoate  (cytosol)

8. O-Succinylbenzoate:CoA ligase (AMP-forming), EC 6.2.1.26
   Succinylbenzoate + ATP + CoA -> PPi + AMP + H+ + Succinylbenzoyl-CoA  (cytosol)

9. rxn03396, EC 1.14.13.-
   2-Octaprenyl-6-methoxyphenol + NADPH + O2 -> H2O + NADP + H+ + 2-Octaprenyl-6-methoxy-1,4-benzoquinone  (cytosol)

10. rxn03397_c0, EC 2.1.1.201
   2-Octaprenyl-6-methoxy-1,4-benzoquinone + S-Adenosyl-L-methionine -> 2-Octaprenyl-3-methyl-6-methoxy-1,4-benzoquinone + S-Adenosyl-homocysteine + H+  (cytosol)

11. 2-Octaprenyl-3-methyl-6-methoxy-1,4-benzoquinone ,NADPH2:oxygen oxidoreductase, EC 1.14.13.-
   NADPH + O2 + H+ + 2-Octaprenyl-3-methyl-6-methoxy-1,4-benzoquinone -> 2-Octaprenyl-3-methyl-5-hydroxy-6-methoxy-1,4-benzoquinone + H2O + NADP  (cytosol)

Genes: CCX73232.1, CCX73628.1, CCX73231.1